Pentose phosphate pathway in Ligilactobacillus ruminis DSM 20403 = NBRC 102161
Subsystem of Lactobacillus ruminis DSM 20403 = NBRC 102161 (Tjmoutinho/Lactobacillus), a genome-scale metabolic model of Ligilactobacillus ruminis DSM 20403 = NBRC 102161. It holds 11 reactions and 12 genes.
The model file names no subsystems; reactions are grouped by the subsystem or pathway that their identifiers have in BiGG, VMH, KEGG or MetaCyc, so a group may be only a fragment of its pathway.

reaction | equation | compartment | EC | gene rule | PMID
ATP:D-ribose 5-phosphotransferase | ATP + D-Ribose <-> ADP + H+ + ribose-5-phosphate | cytosol | 2.7.1.15 | 1423798_._3_._peg_._618 | -
ATP:D-ribose-5-phosphate diphosphotransferase | ATP + ribose-5-phosphate <-> AMP + H+ + PRPP | cytosol | 2.7.6.1 | 1423798_._3_._peg_._1154 or 1423798_._3_._peg_._1384 | -
Sedoheptulose-7-phosphate:D-glyceraldehyde-3-phosphate glycolaldehyde transferase | Glyceraldehyde3-phosphate + Sedoheptulose7-phosphate <-> ribose-5-phosphate + D-Xylulose5-phosphate | cytosol | 2.2.1.1 | 1423798_._3_._peg_._1514 | -
D-Ribose 1,5-phosphomutase | Ribose 1-phosphate <-> ribose-5-phosphate | cytosol | 5.4.2.2, 5.4.2.7 | 1423798_._3_._peg_._1483 | -
D-Ribulose-5-phosphate 3-epimerase | D-Ribulose5-phosphate <-> D-Xylulose5-phosphate | cytosol | 5.1.3.1 | 1423798_._3_._peg_._736 or 1423798_._3_._peg_._1570 | -
D-Xylulose 5-phosphate D-glyceraldehyde-3-phosphate-lyase (adding phosphate; acetyl-phosphate-forming) | Phosphate + D-Xylulose5-phosphate -> H2O + Glyceraldehyde3-phosphate + Acetylphosphate | cytosol | 4.1.2.22, 4.1.2.9 | 1423798_._3_._peg_._2110 | -
ATP:(R)-glycerate 2-phosphotransferase | ATP + Glycerate <-> ADP + H+ + 2-Phospho-D-glycerate | cytosol | 2.7.1.-, 2.7.1.165, 2.7.1.31 | 1423798_._3_._peg_._1779 | -
Deoxyribokinase | ADP + H+ + deoxyribose-5-phosphate <-> ATP + Thyminose | cytosol | 2.7.1.15 | 1423798_._3_._peg_._618 | -
beta-D-Glucose-6-phosphate:NADP+ 1-oxoreductase | NADP + beta-D-Glucose 6-phosphate <-> NADPH + H+ + 6-phospho-D-glucono-1-5-lactone | cytosol | 1.1.1.49 | 1423798_._3_._peg_._206 | -
6-Phospho-D-glucono-1,5-lactone lactonohydrolase | H2O + 6-phospho-D-glucono-1-5-lactone -> H+ + 6-Phospho-D-gluconate | cytosol | 3.1.1.31 | 1423798_._3_._peg_._776 | -
6-Phospho-D-gluconate:NADP+ 2-oxidoreductase (decarboxylating) | NADP + 6-Phospho-D-gluconate -> NADPH + CO2 + D-Ribulose5-phosphate | cytosol | 1.1.1.351, 1.1.1.44 | 1423798_._3_._peg_._1666 | -